38289.55 (emmamglass/PATHGENN): Pyrimidine metabolism
Organism: Corynebacterium jeikeium
63 reactions and 47 genes.
The model file names no subsystems; reactions are grouped by the subsystem or pathway that their identifiers have in BiGG, VMH, KEGG or MetaCyc, so a group may be only a fragment of its pathway.
The model names genes by KEGG entries, such as bln:Blon_2163. These are probably homologs, not this organism's own genes.

reaction | equation | compartment | EC | gene rule | PMID
rxn32982_c: Cytidine-5'-Monophosphate Phosphohydrolase | H2O + CMP => Cytidine + Phosphate | cytosol | 3.1.3.5, 3.1.3.91 | bln:Blon_2163 or bana:BARAN1_0251 | -
rxn01705_c: dCTP:cytidine 5'-phosphotransferase | dCTP + Cytidine <=> CMP + H+ + dCDP | cytosol | 2.7.1.48 | dva:DAD186_15460 | -
rxn01221_c: dCDP nucleotidohydrolase | dCDP + H2O => Phosphate + 2 H+ + dCMP | cytosol | 3.6.1.12, 3.6.1.6 | mfol:DXT68_01060 | -
rxn29952_c: 5'-Nucleotidase (Dcmp) | dCMP + H2O => Deoxycytidine + Phosphate | cytosol | 3.1.3.-, 3.1.3.5 | bln:Blon_2163 or bana:BARAN1_0251 | -
rxn01800_c: Deoxycytidine aminohydrolase | H2O + H+ + Deoxycytidine <=> NH3 + Deoxyuridine | cytosol | 3.5.4.14, 3.5.4.5 | coa:DR71_1164 or dau:Daud_2046 | -
rxn01799_c: deoxyuridine:orthophosphate 2-deoxy-D-ribosyltransferase | Phosphate + Deoxyuridine <=> Uracil + deoxyribose-1-phosphate | cytosol | 2.4.2.1, 2.4.2.23, 2.4.2.3 | coa:DR71_1649 or coa:DR71_1163 | -
rxn29942_c: UMP diphosphorylase | Uracil + PRPP => PPi + H+ + UMP | cytosol | 2.4.2.9 | coa:DR71_2166 or coa:DR71_1543 | -
rxn31059_c: Rxnqt-4150 | UMP + H2O => Uridine + Phosphate | cytosol | 3.1.3.5 | bln:Blon_2163 or bana:BARAN1_0251 | -
rxn00715_c: ITP:uridine 5'-phosphotransferase | ITP + Uridine <=> H+ + IDP + UMP | cytosol | 2.7.1.48 | dva:DAD186_15460 | -
rxn00707_c: ITP:cytidine 5'-phosphotransferase | ITP + Cytidine <=> CMP + H+ + IDP | cytosol | 2.7.1.48 | dva:DAD186_15460 | -
rxn32095_c: Ump Kinase | ATP + H+ + UMP <=> ADP + UDP | cytosol | 2.7.4.14, 2.7.4.22, 2.7.4.4 | csan:E3227_09555 or coa:DR71_2004 | -
rxn01679_c: dUTP:uridine 5'-phosphotransferase | Uridine + dUTP <=> H+ + UMP + dUDP | cytosol | 2.7.1.48 | dva:DAD186_15460 | -
rxn01370_c: dGTP:uridine 5'-phosphotransferase | dGTP + Uridine <=> H+ + UMP + dGDP | cytosol | 2.7.1.48 | dva:DAD186_15460 | -
rxn38833_c: GTP:uridine 5'-phosphotransferase | GTP + Uridine <=> GDP + H+ + UMP | cytosol | 2.7.1.48 | dva:DAD186_15460 | -
rxn00712_c: UTP:uridine 5'-phosphotransferase | UTP + Uridine <=> UDP + H+ + UMP | cytosol | 2.7.1.48 | dva:DAD186_15460 | -
rxn01674_c: dCTP:uridine 5'-phosphotransferase | Uridine + dCTP <=> H+ + UMP + dCDP | cytosol | 2.7.1.48 | dva:DAD186_15460 | -
rxn01516_c: dTTP:uridine 5'-phosphotransferase | Uridine + TTP <=> H+ + UMP + dTDP | cytosol | 2.7.1.48 | dva:DAD186_15460 | -
rxn38831_c: ATP:uridine 5'-phosphotransferase | ATP + Uridine <=> ADP + H+ + UMP | cytosol | 2.7.1.48 | dva:DAD186_15460 | -
rxn01129_c: dATP:uridine 5'-phosphotransferase | dATP + Uridine <=> H+ + UMP + dADP | cytosol | 2.7.1.48 | dva:DAD186_15460 | -
rxn01128_c: dATP:cytidine 5'-phosphotransferase | dATP + Cytidine <=> CMP + H+ + dADP | cytosol | 2.7.1.48 | dva:DAD186_15460 | -
rxn32898_c: Dtdp Phosphotransferase | dTDP + ATP <=> TTP + ADP | cytosol | 2.7.4.6 | clw:CLAC_03670 | -
rxn01515_c: dTTP:cytidine 5'-phosphotransferase | TTP + Cytidine <=> CMP + H+ + dTDP | cytosol | 2.7.1.48 | dva:DAD186_15460 | -
rxn33672_c: Thymidylate Kinase | ATP + H+ + dTMP <=> ADP + dTDP | cytosol | 2.7.4.12, 2.7.4.13, 2.7.4.9 | coa:DR71_1597 | -
rxn28376_c: Cytidylate Kinase | ATP + H+ + dCMP <=> ADP + dCDP | cytosol | 2.7.4.14, 2.7.4.25 | csan:E3227_09555 | -
rxn30430_c: 2'-Deoxycytidine diphosphate:oxidized-thioredoxin 2'-oxidoreductase | CDP + trdrd <=> H2O + dCDP + trdox | cytosol | 1.17.4.1 | jpo:G7058_09485 or coa:DR71_1651 or coa:DR71_1648 or pzi:CWO85_01355 or coa:DR71_718 | -
rxn32308_c: Dcdp Phosphotransferase | ATP + dCDP <=> ADP + dCTP | cytosol | 2.7.4.6 | clw:CLAC_03670 | -
rxn32567_c: Dctp Deaminase | dCTP + H2O + H+ <=> NH3 + dUTP | cytosol | 3.5.4.13 | coa:DR71_907 | -
rxn32257_c: Dutp Pyrophosphatase | dUTP + H2O => dUMP + PPi + 2 H+ | cytosol | 3.6.1.19, 3.6.1.23 | cst:CLOST_0588 or coa:DR71_521 or coa:DR71_2105 or coa:DR71_1665 | -
rxn29956_c: 5'-Nucleotidase (Dump) | H2O + dUMP => Deoxyuridine + Phosphate | cytosol | 3.1.3.5 | bln:Blon_2163 or bana:BARAN1_0251 | -
rxn01518_c: ATP:deoxyuridine 5'-phosphotransferase | ATP + Deoxyuridine <=> ADP + H+ + dUMP | cytosol | 2.7.1.21 | coa:DR71_386 | -
rxn32556_c: 5,10-Methylenetetrahydrofolate:dUMP C-methyltransferase | 5-10-Methylenetetrahydrofolate + dUMP => dTMP + Dihydrofolate | cytosol | 2.1.1.45 | coa:DR71_1549 | -
rxn29955_c: 5'-nucleotidase (dTMP) | dTMP + H2O => Thymidine + Phosphate | cytosol | 3.1.3.35, 3.1.3.5 | bln:Blon_2163 or bana:BARAN1_0251 | -
rxn01146_c: Thymidine:Phosphate Deoxy-Alpha-D-Ribosyltransferase | Phosphate + Thymidine <=> deoxyribose-1-phosphate + Thymine | cytosol | 2.4.2.2, 2.4.2.4 | coa:DR71_1163 | -
rxn01025_c: 5-Methylcytosine aminohydrolase | 5-Methylcytosine + H2O + H+ <=> Thymine + NH3 | cytosol | 3.5.4.1 | sfa:Sfla_2548 | -
rxn01143_c: ATP:thymidine 5'-phosphotransferase | Thymidine + ATP <=> dTMP + ADP + H+ | cytosol | 2.7.1.21 | coa:DR71_386 | -
rxn04464_c: 5,10-Methylenetetrahydrofolate,Nadph:Dump C-Methyltransferase | 5-10-Methylenetetrahydrofolate + dUMP + FADH2 <=> FAD + Tetrahydrofolate + dTMP | cytosol | 2.1.1.148 | coa:DR71_2045 | -
rxn30447_c: ATP:dUMP phosphotransferase | ATP + H+ + dUMP <=> ADP + dUDP | cytosol | 2.7.4.4, 2.7.4.9 | coa:DR71_1597 | -
rxn30431_c: 2'-Deoxyuridine 5'-diphosphate:oxidized-thioredoxin | UDP + trdrd <=> dUDP + H2O + trdox | cytosol | 1.17.4.1 | jpo:G7058_09485 or coa:DR71_1651 or coa:DR71_1648 or pzi:CWO85_01355 or coa:DR71_718 | -
rxn33340_c: Dudp Phosphotransferase | ATP + dUDP <=> ADP + dUTP | cytosol | 2.7.4.6 | clw:CLAC_03670 | -
rxn01706_c: dUTP:cytidine 5'-phosphotransferase | dUTP + Cytidine <=> CMP + H+ + dUDP | cytosol | 2.7.1.48 | dva:DAD186_15460 | -
rxn32758_c: Thioredoxin Reductase (Nadph) | trdox + NADPH + H+ <=> trdrd + NADP | cytosol | 1.6.4.5, 1.8.1.9 | coa:DR71_1056 or tmar:MARIT_0467 or acti:UA75_19430 or req:REQ_25220 or nad:NCTC11293_04798 | -
rxn01222_c: dCTP nucleotidohydrolase | dCTP + H2O => PPi + 2 H+ + dCMP | cytosol | 3.6.1.12, 3.6.1.65, 3.6.1.9 | mfol:DXT68_01060 | -
rxn01510_c: dGTP:cytidine 5'-phosphotransferase | dGTP + Cytidine <=> CMP + H+ + dGDP | cytosol | 2.7.1.48 | dva:DAD186_15460 | -
rxn33463_c: Cytidine Deaminase | H2O + H+ + Cytidine <=> NH3 + Uridine | cytosol | 3.5.4.5 | coa:DR71_1164 or dau:Daud_2046 | -
rxn00368_c: UTP:cytidine 5'-phosphotransferase | UTP + Cytidine <=> UDP + CMP + H+ | cytosol | 2.7.1.48 | dva:DAD186_15460 | -
rxn00365_c: ATP:cytidine 5'-phosphotransferase | ATP + Cytidine <=> ADP + CMP + H+ | cytosol | 2.7.1.-, 2.7.1.213, 2.7.1.48 | dva:DAD186_15460 | -
rxn00369_c: GTP:cytidine 5'-phosphotransferase | GTP + Cytidine <=> GDP + CMP + H+ | cytosol | 2.7.1.-, 2.7.1.48 | dva:DAD186_15460 | -
rxn27766_c: Cytidylate Kinase | ATP + CMP + H+ <=> CDP + ADP | cytosol | 2.7.4.14, 2.7.4.25 | csan:E3227_09555 | -
rxn32981_c: ATP:CDP phosphotransferase | ATP + CDP <=> ADP + CTP | cytosol | 2.7.4.6 | clw:CLAC_03670 | -
rxn00407_c: CTP aminohydrolase | CTP + H2O + H+ <=> UTP + NH3 | cytosol | 3.5.4.13 | coa:DR71_907 | -
rxn33242_c: CTP synthase | H2O + ATP + L-Glutamine + UTP => ADP + Phosphate + L-Glutamate + CTP + 2 H+ | cytosol | 6.3.4.2 | hhm:BN341_18130 or coa:DR71_124 | -
rxn32058_c: Utp:Ammonia Ligase (Adp-Forming) | ATP + NH3 + UTP => ADP + Phosphate + CTP + 2 H+ | cytosol | 6.3.4.2 | hhm:BN341_18130 or coa:DR71_124 | -
rxn33550_c: ATP:UDP phosphotransferase | ATP + UDP <=> ADP + UTP | cytosol | 2.7.4.6 | clw:CLAC_03670 | -
rxn38244_c: ODCase | Orotidylic acid + H+ => CO2 + UMP | cytosol | 4.1.1.23 | coa:DR71_2171 | -
rxn38243_c: OPRT | PPi + H+ + Orotidylic acid <=> PRPP + Orotate | cytosol | 2.4.2.10 | clw:CLAC_11180 | -
rxn31423_c: (S)-dihydroorotate:quinone oxidoreductase | Chinone + S-Dihydroorotate <=> Orotate + Quinol | cytosol | 1.3.5.2 | coa:DR71_46 | -
rxn00107_c: Atp:2'-Deoxy-5-Hydroxymethylcytidine-5'-Diphosphate Phosphotransferase | 2'-Deoxy-5-hydroxymethylcytidine-5'-diphosphate + ATP <=> 2'-Deoxy-5-hydroxymethylcytidine-5'-triphosphate + ADP | cytosol | 2.7.4.6 | clw:CLAC_03670 | -
rxn16149_c: 3-Hydroxypropionate:Nadp+ Oxidoreductase | Hydracrylic acid + NADP <=> 3-Oxopropanoate + NADPH + H+ | cytosol | 1.1.1.-, 1.1.1.298 | tum:CBW65_02140 | -
rxn00717_c: Cytosine aminohydrolase | Cytosine + H2O + H+ => NH3 + Uracil | cytosol | 3.5.4.1 | sfa:Sfla_2548 | -
rxn38060_c: CARBPSYN-RXN | H2O + 2 ATP + L-Glutamine + H2CO3 => 2 ADP + Phosphate + L-Glutamate + 2 H+ + Carbamoylphosphate | cytosol | 6.3.5.5 | coa:DR71_2170 or haxi:HAALTHF_04080n or coa:DR71_2169 | -
rxn35448_c: ASPCARBTRANS-RXN | L-Aspartate + Carbamoylphosphate => Phosphate + H+ + N-Carbamoyl-L-aspartate | cytosol | 2.1.3.2 | coa:DR71_2167 | -
rxn35449_c: Dihydroorotase | N-Carbamoyl-L-aspartate + H+ <=> S-Dihydroorotate + H2O | cytosol | 3.5.2.3 | coa:DR71_2168 | -
rxn00714_c: P1,P4-Bis(5'-Uridyl)-Tetraphosphate Uridylohydrolase | UppppU + H2O => UTP + H+ + UMP | cytosol | 3.6.1.17 | tth:TT_C1859 or hha:Hhal_1059 or ruk:A4V00_00475 | -